# Pantothenate and CoA biosynthesis - Acinetobacter baumannii LAC-4
KEGG pathway abal00770
Organism: Acinetobacter baumannii LAC-4 (Prokaryotes > Bacteria > other Gammaproteobacteria > Acinetobacter)
Genes are placed on KEGG's reference pathway by orthology. The organism may not use every step.
Class: Metabolism > Metabolism of cofactors and vitamins

## Coenzyme A biosynthesis, pantothenate => CoA (module M00120, complete in this genome)
(1) Pantothenate => D-4'-Phosphopantothenate. ATP + Pantothenate <=> ADP + D-4'-Phosphopantothenate (R03018, EC 2.7.1.33). Catalysed by type III pantothenate kinase: ABLAC_30560.
(2) D-4'-Phosphopantothenate => (R)-4'-Phosphopantothenoyl-L-cysteine. CTP + D-4'-Phosphopantothenate + L-Cysteine <=> CMP + Diphosphate + (R)-4'-Phosphopantothenoyl-L-cysteine (R04231, EC 6.3.2.5). Catalysed by phosphopantothenoylcysteine decarboxylase / phosphopantothenate---cysteine ligase: ABLAC_05680.
(3) (R)-4'-Phosphopantothenoyl-L-cysteine => Pantetheine 4'-phosphate. (R)-4'-Phosphopantothenoyl-L-cysteine <=> Pantetheine 4'-phosphate + CO2 (R03269, EC 4.1.1.36). Catalysed by phosphopantothenoylcysteine decarboxylase / phosphopantothenate---cysteine ligase: ABLAC_05680.
(4) Pantetheine 4'-phosphate <=> Dephospho-CoA. ATP + Pantetheine 4'-phosphate <=> Diphosphate + Dephospho-CoA (R03035, EC 2.7.7.3). Catalysed by pantetheine-phosphate adenylyltransferase: ABLAC_30100.
(5) Dephospho-CoA => CoA. ATP + Dephospho-CoA <=> ADP + CoA (R00130, EC 2.7.1.24). Catalysed by dephospho-CoA kinase: ABLAC_34610.

## Pantothenate biosynthesis, valine/L-aspartate => pantothenate (module M00119, partly present)
(1) L-Valine <=> 3-Methyl-2-oxobutanoic acid. L-Valine + 2-Oxoglutarate <=> 3-Methyl-2-oxobutanoic acid + L-Glutamate (R01214, EC 2.6.1.42). Catalysed by branched-chain amino acid aminotransferase: ABLAC_05790.
(2) 3-Methyl-2-oxobutanoic acid => 2-Dehydropantoate. 5,10-Methylenetetrahydrofolate + 3-Methyl-2-oxobutanoic acid + H2O <=> Tetrahydrofolate + 2-Dehydropantoate (R01226, EC 2.1.2.11). Catalysed by 3-methyl-2-oxobutanoate hydroxymethyltransferase: ABLAC_32000.
(3) 2-Dehydropantoate <=> (R)-Pantoate. Reaction R02472. No gene is listed for this step.
(4) New starting compound: L-Aspartate => beta-Alanine. L-Aspartate <=> beta-Alanine + CO2 (R00489, EC 4.1.1.11). Catalysed by aspartate 1-decarboxylase: ABLAC_30240.
(5) (R)-Pantoate + beta-Alanine => Pantothenate. ATP + (R)-Pantoate + beta-Alanine <=> AMP + Diphosphate + Pantothenate (R02473, EC 6.3.2.1). Catalysed by pantoate--beta-alanine ligase: ABLAC_31990.

## Further reactions
- Pantetheine 4'-phosphate <=> Dephospho-CoA. Dephospho-CoA + H2O <=> Pantetheine 4'-phosphate + AMP (R03036, EC 3.6.1.9). Catalysed by nucleoside triphosphate diphosphatase: ABLAC_32040.
- CoA + Apo-[acyl-carrier protein] => Acyl-carrier protein + Adenosine 3',5'-bisphosphate. CoA + Apo-[acyl-carrier protein] <=> Adenosine 3',5'-bisphosphate + Acyl-carrier protein (R01625, EC 2.7.8.-). Catalysed by 4'-phosphopantetheinyl transferase: ABLAC_32760.
- Pyruvate => (S)-2-Acetolactate. (S)-2-Acetolactate + CO2 <=> 2 Pyruvate (R00226, EC 2.2.1.6). Catalysed by acetolactate synthase I/II/III large subunit: ABLAC_17240, ABLAC_32590; acetolactate synthase I/III small subunit: ABLAC_32580.
- (S)-2-Acetolactate => (R)-2,3-Dihydroxy-3-methylbutanoate. (R)-2,3-Dihydroxy-3-methylbutanoate + NADP+ <=> (S)-2-Acetolactate + NADPH + H+ (R04439, EC 1.1.1.86). Catalysed by ketol-acid reductoisomerase: ABLAC_32570.
- (R)-2,3-Dihydroxy-3-methylbutanoate => 3-Methyl-2-oxobutanoic acid. (R)-2,3-Dihydroxy-3-methylbutanoate <=> 3-Methyl-2-oxobutanoic acid + H2O (R04441, EC 4.2.1.9). Catalysed by dihydroxy-acid dehydratase: ABLAC_00230.
- Pantetheine => Pantetheine 4'-phosphate. ATP + Pantetheine <=> ADP + Pantetheine 4'-phosphate (R02971, EC 2.7.1.33). Catalysed by type III pantothenate kinase: ABLAC_30560.
- N-((R)-Pantothenoyl)-L-cysteine => (R)-4'-Phosphopantothenoyl-L-cysteine. ATP + N-((R)-Pantothenoyl)-L-cysteine <=> ADP + (R)-4'-Phosphopantothenoyl-L-cysteine (R04391, EC 2.7.1.33). Catalysed by type III pantothenate kinase: ABLAC_30560.

## Modules complete in this genome
- Valine/isoleucine biosynthesis, pyruvate => valine / 2-oxobutanoate => isoleucine (M00019)
- Coenzyme A biosynthesis, pantothenate => CoA (M00120)
